Alternate Carbon source in an organism or community that the file does not name
Subsystem of SRR9220429.asm1 (Gibbons-Lab/2021_microbiome_course_data), a genome-scale metabolic model of an organism or community that the file does not name. It holds 3 reactions and 5 genes.
The model file names no subsystems; reactions are grouped by the subsystem or pathway that their identifiers have in BiGG, VMH, KEGG or MetaCyc, so a group may be only a fragment of its pathway.

- D Galactosamine C6H13NO5 [periplasm] + Phosphoenolpyruvate [cytosol] -> D Galactosamine 6 phosphate C6H14NO8P [cytosol] + Pyruvate [cytosol]. D Galactosamine transport via PEPPyr  periplasm, encoded by k141_2594_167 and k141_2594_172 and k141_2594_173.
- D Galactosamine 6 phosphate C6H14NO8P + H2O -> Ammonium + D-Tagatose 6-phosphate in the cytosol. N Acetyl D Galactosamine 6 phosphate isomerase (EC 5.3.1.-), encoded by k141_2594_174.
- H2O + Raffinose -> D-Fructose + Melibiose in the periplasm. Raffinose hydrolase (EC 3.2.1.26), encoded by k141_2007_74.

Genes: k141_2594_174, k141_2594_167, k141_2594_172, k141_2594_173, k141_2007_74